Fatty acid elongation in Limosilactobacillus equigenerosi DSM 18793 = JCM 14505
Subsystem of Lactobacillus equigenerosi DSM 18793 = JCM 14505 (Tjmoutinho/Lactobacillus), a genome-scale metabolic model of Limosilactobacillus equigenerosi DSM 18793 = JCM 14505. It holds 13 reactions and 2 genes.
The model file names no subsystems; reactions are grouped by the subsystem or pathway that their identifiers have in BiGG, VMH, KEGG or MetaCyc, so a group may be only a fragment of its pathway.

reaction | equation | compartment | EC | gene rule | PMID
(S)-3-Hydroxyhexadecanoyl-CoA:NAD+ oxidoreductase | NAD + (S)-3-Hydroxyhexadecanoyl-CoA <-> NADH + H+ + 3-Oxopalmitoyl-CoA | cytosol | 1.1.1.211, 1.1.1.35 | 1423742_._3_._peg_._996 or 1423742_._3_._peg_._996 | -
myristoyl-CoA:acetylCoA C-myristoyltransferase | Acetyl-CoA + Myristoyl-CoA <-> CoA + 3-Oxopalmitoyl-CoA | cytosol | 2.3.1.155, 2.3.1.16 | 1423742_._3_._peg_._1488 | -
Hexanoyl-CoA:acetyl-CoA C-acyltransferase | Acetyl-CoA + Hexanoyl-CoA <-> CoA + 3-Oxooctanoyl-CoA | cytosol | 2.3.1.16 | 1423742_._3_._peg_._1488 | -
(S)-Hydroxyoctanoyl-CoA:NAD+ oxidoreductase | NAD + (S)-Hydroxyoctanoyl-CoA <-> NADH + H+ + 3-Oxooctanoyl-CoA | cytosol | 1.1.1.211, 1.1.1.35 | 1423742_._3_._peg_._996 or 1423742_._3_._peg_._996 | -
(S)-3-Hydroxytetradecanoyl-CoA:NAD+ oxidoreductase | NAD + (S)-3-Hydroxytetradecanoyl-CoA <-> NADH + H+ + 3-Oxotetradecanoyl-CoA | cytosol | 1.1.1.211, 1.1.1.35 | 1423742_._3_._peg_._996 or 1423742_._3_._peg_._996 | -
Lauroyl-CoA:acetyl-CoA C-acyltransferase | Acetyl-CoA + Lauroyl-CoA <-> CoA + 3-Oxotetradecanoyl-CoA | cytosol | 2.3.1.16 | 1423742_._3_._peg_._1488 | -
(S)-Hydroxydecanoyl-CoA:NAD+ oxidoreductase | NAD + (S)-Hydroxydecanoyl-CoA <-> NADH + H+ + 3-Oxodecanoyl-CoA | cytosol | 1.1.1.211, 1.1.1.35 | 1423742_._3_._peg_._996 or 1423742_._3_._peg_._996 | -
Octanoyl-CoA:acetyl-CoA C-acyltransferase | Acetyl-CoA + Octanoyl-CoA <-> CoA + 3-Oxodecanoyl-CoA | cytosol | 2.3.1.16 | 1423742_._3_._peg_._1488 | -
Decanoyl-CoA:acetyl-CoA C-acyltransferase | Acetyl-CoA + Decanoyl-CoA <-> CoA + 3-Oxododecanoyl-CoA | cytosol | 2.3.1.16 | 1423742_._3_._peg_._1488 | -
(S)-3-Hydroxydodecanoyl-CoA:NAD+ oxidoreductase | NAD + (S)-3-Hydroxydodecanoyl-CoA <-> NADH + H+ + 3-Oxododecanoyl-CoA | cytosol | 1.1.1.211, 1.1.1.35 | 1423742_._3_._peg_._996 or 1423742_._3_._peg_._996 | -
(3S)-3-Hydroxyacyl-CoA:NAD+ oxidoreductase | NAD + (S)-3-Hydroxyacyl-CoA <-> NADH + H+ + 3-Oxoacyl-CoA | cytosol | 1.1.1.-, 1.1.1.211, 1.1.1.35 | 1423742_._3_._peg_._996 | -
(S)-Hydroxyhexanoyl-CoA:NAD+ oxidoreductase | NAD + (S)-Hydroxyhexanoyl-CoA <-> NADH + H+ + 3-Oxohexanoyl-CoA | cytosol | 1.1.1.211, 1.1.1.35 | 1423742_._3_._peg_._996 or 1423742_._3_._peg_._996 | -
butanoyl-CoA:acetyl-CoA C-butanoyltransferase | Acetyl-CoA + Butyryl-CoA <-> CoA + 3-Oxohexanoyl-CoA | cytosol | 2.3.1.16, 2.3.1.9 | 1423742_._3_._peg_._1488 or 1423742_._3_._peg_._1488 | -